minNW_allOutput (diCenzo-GC/Tn-Core): Aminoacyl-tRNA biosynthesis
Organism: an organism or community that the file does not name
21 reactions.
The model file names no subsystems; reactions are grouped by the subsystem or pathway that their identifiers have in BiGG, VMH, KEGG or MetaCyc, so a group may be only a fragment of its pathway.

- H+ + ATP + L-Alanine + tRNA(Ala) => PPi + AMP + L-Alanyl-tRNA in the cytosol. L-Alanyl-tRNA(Ala) synthetase (EC 6.1.1.7), no gene assigned.
- H+ + ATP + L-Arginine + tRNA(Arg) => PPi + AMP + L-Arginyl-tRNA in the cytosol. L-Arginyl-tRNA(Arg) synthetase (EC 6.1.1.19), no gene assigned.
- H+ + ATP + L-Aspartate + tRNA(Asp) => PPi + AMP + Asp-tRNA(Asn) in the cytosol. L-Aspartyl-tRNA(Asn) synthetase (EC 6.1.1.23), no gene assigned.
- ATP + H2O + L-Asparagine + Asp-tRNA(Asn) => H+ + ADP + Phosphate + L-Glutamate + Asn-tRNA(Asn) in the cytosol. L-Aspartyl-tRNA(Asn) amidotransferase (EC 6.3.5.6), no gene assigned.
- H+ + ATP + L-Glutamate + tRNA(Gln) => PPi + AMP + Glu-tRNA(Gln) in the cytosol. L-Glutamyl-tRNA(Gln) synthetase (EC 6.1.1.24), no gene assigned.
- ATP + H2O + L-Glutamine + Glu-tRNA(Gln) => H+ + ADP + Phosphate + L-Glutamate + Gln-tRNA(Gln) in the cytosol. L-Glutamyl-tRNA(Gln) amidotransferase (EC 6.3.5.7), no gene assigned.
- H+ + ATP + L-Aspartate + tRNA(Asp) => PPi + AMP + L-Aspartyl-tRNA(Asp) in the cytosol. L-Aspartyl-tRNA(Asp) synthetase (EC 6.1.1.12, 6.1.1.23), no gene assigned.
- H+ + ATP + L-Cysteine + tRNA(Cys) => PPi + AMP + L-Cysteinyl-tRNA(Cys) in the cytosol. L-Cysteinyl-tRNA(Cys) synthetase (EC 6.1.1.16), no gene assigned.
- Glycine + H+ + ATP + tRNA(Gly) => PPi + AMP + Glycyl-tRNA(Gly) in the cytosol. L-Glycyl-tRNA(Gly) synthetase (EC 6.1.1.14), no gene assigned.
- H+ + ATP + L-Isoleucine + tRNA(Ile) => PPi + AMP + L-Isoleucyl-tRNA(Ile) in the cytosol. L-Isoleucyl:tRNA(Ile) synthetase (EC 6.1.1.5), no gene assigned.
- H+ + ATP + L-Leucine + tRNA(Leu) => PPi + AMP + L-Leucyl-tRNA in the cytosol. L-Leucyl-tRNA(Leu) synthetase (EC 6.1.1.4), no gene assigned.
- H+ + ATP + L-Lysine + tRNA(Lys) => PPi + AMP + L-Lysyl-tRNA in the cytosol. L-Lysyl-tRNA(Lys) synthetase (EC 6.1.1.6), no gene assigned.
- H+ + ATP + L-Methionine + tRNA(Met) => PPi + AMP + L-Methionyl-tRNA in the cytosol. L-Methionyl-tRNA(Met) synthetase (EC 6.1.1.10), no gene assigned.
- H+ + ATP + L-Phenylalanine + tRNA(Phe) => PPi + AMP + L-Phenylalanyl-tRNA(Phe) in the cytosol. L-Phenylalanyl-tRNA(Phe) synthetase (EC 6.1.1.20), no gene assigned.
- H+ + ATP + L-Proline + tRNA(Pro) => PPi + AMP + L-Prolyl-tRNA(Pro) in the cytosol. L-Prolyl-tRNA(Pro) synthetase (EC 6.1.1.15), no gene assigned.
- H+ + ATP + L-Serine + tRNA(Ser) => PPi + AMP + L-Seryl-tRNA(Ser) in the cytosol. L-Seryl-tRNA(Ser) synthetase (EC 6.1.1.11), no gene assigned.
- L-Threonine + H+ + ATP + tRNA(Thr) => PPi + AMP + L-Threonyl-tRNA(Thr) in the cytosol. L-Threonyl-tRNA(Thr) synthetase (EC 6.1.1.3), no gene assigned.
- H+ + ATP + L-Tryptophan + tRNA(Trp) => PPi + AMP + L-Tryptophanyl-tRNA(Trp) in the cytosol. L-Tryptophanyl-tRNA(Trp) synthetase (EC 6.1.1.2), no gene assigned.
- H+ + ATP + L-Tyrosine + tRNA(Tyr) => PPi + AMP + L-Tyrosyl-tRNA(Tyr) in the cytosol. L-Tyrosyl-tRNA(Tyr) synthetase (EC 6.1.1.1), no gene assigned.
- H+ + ATP + L-Valine + tRNA(Val) => PPi + AMP + L-Valyl-tRNA(Val) in the cytosol. L-Valyl-tRNA(Val) synthetase (EC 6.1.1.9), no gene assigned.
- H+ + ATP + L-Histidine + tRNA(His) => PPi + AMP + L-Histidyl-tRNA(His) in the cytosol. L-Histidyl-tRNA(His) synthetase (EC 6.1.1.21), no gene assigned.